Nucleotide metabolism - Solidesulfovibrio carbinolicus
KEGG pathway dcb01232
Organism: Solidesulfovibrio carbinolicus (Prokaryotes > Bacteria > Thermodesulfobacteriota > Solidesulfovibrio)
Derived from the reference map by orthology, which does not show that the pathway is active here.
Class: Pathway map

Guanine ribonucleotide biosynthesis, IMP => GDP,GTP (module M00050, complete in this genome)
1. IMP => Xanthosine 5'-phosphate. IMP + NAD+ + H2O <=> Xanthosine 5'-phosphate + NADH + H+ (R01130, EC 1.1.1.205). Catalysed by IMP dehydrogenase: C3Y92_10775.
2. Xanthosine 5'-phosphate => GMP. ATP + Xanthosine 5'-phosphate + Ammonia <=> AMP + Diphosphate + GMP (R01230, EC 6.3.5.2). Catalysed by GMP synthase (glutamine-hydrolysing): C3Y92_10770. Alternatively: ATP + Xanthosine 5'-phosphate + L-Glutamine + H2O <=> AMP + Diphosphate + GMP + L-Glutamate (R01231, EC 6.3.5.2). Catalysed by GMP synthase (glutamine-hydrolysing): C3Y92_10770.
3. GMP <=> GDP. ATP + GMP <=> ADP + GDP (R00332, EC 2.7.4.8). Catalysed by guanylate kinase: C3Y92_05485.
4. GDP <=> GTP. ATP + GDP <=> ADP + GTP (R00330, EC 2.7.4.6). Catalysed by nucleoside-diphosphate kinase: C3Y92_07725.

Pyrimidine ribonucleotide biosynthesis, UMP => UDP/UTP,CDP/CTP (module M00052, complete in this genome)
1. UMP <=> UDP. ATP + UMP <=> ADP + UDP (R00158, EC 2.7.4.22). Catalysed by uridylate kinase: C3Y92_03690.
2. UDP <=> UTP. ATP + UDP <=> ADP + UTP (R00156, EC 2.7.4.6). Catalysed by nucleoside-diphosphate kinase: C3Y92_07725.
3. UTP => CTP. ATP + UTP + Ammonia <=> ADP + Orthophosphate + CTP (R00571, EC 6.3.4.2). Catalysed by CTP synthase: pyrG (C3Y92_11960). Alternatively: ATP + UTP + L-Glutamine + H2O <=> ADP + Orthophosphate + CTP + L-Glutamate (R00573, EC 6.3.4.2). Catalysed by CTP synthase: pyrG.
4. CTP <=> CDP. ATP + CDP <=> ADP + CTP (R00570, EC 2.7.4.6). Catalysed by nucleoside-diphosphate kinase: C3Y92_07725.

Adenine ribonucleotide biosynthesis, IMP => ADP,ATP (module M00049, complete in this genome)
1. IMP => N6-(1,2-Dicarboxyethyl)-AMP. GTP + IMP + L-Aspartate <=> GDP + Orthophosphate + N6-(1,2-Dicarboxyethyl)-AMP (R01135, EC 6.3.4.4). Catalysed by adenylosuccinate synthase: C3Y92_18785.
2. N6-(1,2-Dicarboxyethyl)-AMP => AMP. N6-(1,2-Dicarboxyethyl)-AMP <=> Fumarate + AMP (R01083, EC 4.3.2.2). Catalysed by adenylosuccinate lyase: C3Y92_19930.
3. AMP <=> ADP. ATP + AMP <=> 2 ADP (R00127, EC 2.7.4.3). Catalysed by adenylate kinase: C3Y92_13380.
4. ADP <=> ATP. ATP + NDP <=> ADP + Nucleoside triphosphate (R00331, EC 2.7.4.6). Catalysed by nucleoside-diphosphate kinase: C3Y92_07725.

Deoxyribonucleotide biosynthesis, ADP/GDP/CDP/UDP => dATP/dGTP/dCTP/dUTP (module M00053, partly present)
1. ADP => dADP. dADP + Thioredoxin disulfide + H2O <=> Thioredoxin + ADP (R02017, EC 1.17.4.1). Catalysed by ribonucleoside-diphosphate reductase alpha chain: C3Y92_19175.
2. dADP <=> dATP. ATP + dADP <=> ADP + dATP (R01137, EC 2.7.4.6). Catalysed by nucleoside-diphosphate kinase: C3Y92_07725.
3. New starting compound: GDP => dGDP. dGDP + Thioredoxin disulfide + H2O <=> GDP + Thioredoxin (R02019, EC 1.17.4.1). Catalysed by ribonucleoside-diphosphate reductase alpha chain: C3Y92_19175.
4. dGDP <=> dGTP. ATP + dGDP <=> ADP + dGTP (R01857, EC 2.7.4.6). Catalysed by nucleoside-diphosphate kinase: C3Y92_07725.
5. New starting compound: CDP => dCDP. dCDP + Thioredoxin disulfide + H2O <=> Thioredoxin + CDP (R02024, EC 1.17.4.1). Catalysed by ribonucleoside-diphosphate reductase alpha chain: C3Y92_19175.
6. dCDP <=> dCTP. ATP + dCDP <=> ADP + dCTP (R02326, EC 2.7.4.6). Catalysed by nucleoside-diphosphate kinase: C3Y92_07725.
7. New starting compound: UDP <=> dUDP. dUDP + Thioredoxin disulfide + H2O <=> Thioredoxin + UDP (R02018, EC 1.17.4.1). Catalysed by ribonucleoside-diphosphate reductase alpha chain: C3Y92_19175.
8. dUDP <=> dUTP. ATP + dUDP <=> ADP + dUTP (R02331, EC 2.7.4.6). Catalysed by nucleoside-diphosphate kinase: C3Y92_07725.

Pyrimidine deoxyribonucleotide biosynthesis, UDP => dTTP (module M00938, partly present)
1. UDP <=> dUDP. Reaction R02018 (C3Y92_19175), as in step 7 of module M00053.
2. dUDP <=> dUTP. Reaction R02331 (C3Y92_07725), as in step 8 of module M00053.
3. dUTP => dUMP. dUTP + H2O <=> dUMP + Diphosphate (R02100, EC 3.6.1.23). Catalysed by dUTP diphosphatase: C3Y92_19660.
4. dUMP => dTMP. 5,10-Methylenetetrahydrofolate + dUMP + NADPH + H+ <=> Tetrahydrofolate + dTMP + NADP+ (R06613, EC 2.1.1.148). Catalysed by thymidylate synthase (FAD): C3Y92_06770.
5. dTMP => dTDP. ATP + dTMP <=> ADP + dTDP (R02094, EC 2.7.4.9). Catalysed by dTMP kinase: C3Y92_02775, C3Y92_16095.
6. dTDP <=> dTTP. ATP + dTDP <=> ADP + dTTP (R02093, EC 2.7.4.6). Catalysed by nucleoside-diphosphate kinase: C3Y92_07725.

Adenine ribonucleotide degradation, AMP => Urate (module M00958, partly present)
1. AMP => IMP. Reaction R00181. No gene is listed for this step.
2. IMP => Inosine. IMP + H2O <=> Inosine + Orthophosphate (R01126, EC 3.1.3.5). Catalysed by 5'/3'-nucleotidase: surE (C3Y92_02765); 5'-nucleotidase / UDP-sugar diphosphatase: C3Y92_01290.
3. From the substrate of step 1: AMP => Adenosine. AMP + H2O <=> Adenosine + Orthophosphate (R00183, EC 3.1.3.5). Catalysed by 5'/3'-nucleotidase: surE; 5'-nucleotidase / UDP-sugar diphosphatase: C3Y92_01290.
4. Adenosine => Inosine. Adenosine + H2O <=> Inosine + Ammonia (R01560, EC 3.5.4.4). Catalysed by purine-nucleoside/S-methyl-5'-thioadenosine phosphorylase / adenosine deaminase: C3Y92_11190.
5. Inosine <=> Hypoxanthine. Inosine + Orthophosphate <=> Hypoxanthine + alpha-D-Ribose 1-phosphate (R01863, EC 2.4.2.1). Catalysed by purine-nucleoside phosphorylase: C3Y92_14730; purine-nucleoside/S-methyl-5'-thioadenosine phosphorylase / adenosine deaminase: C3Y92_11190.
6. Hypoxanthine => Xanthine. Reaction R01768 or R01769. No gene is listed for this step.
7. Xanthine => Urate. Reaction R02103 or R02107. No gene is listed for this step.

Guanine ribonucleotide degradation, GMP => Urate (module M00959, partly present)
1. GMP => Guanosine. GMP + H2O <=> Guanosine + Orthophosphate (R01227, EC 3.1.3.5). Catalysed by 5'/3'-nucleotidase: surE; 5'-nucleotidase / UDP-sugar diphosphatase: C3Y92_01290.
2. Guanosine <=> Guanine. Guanosine + Orthophosphate <=> Guanine + alpha-D-Ribose 1-phosphate (R02147, EC 2.4.2.1). Catalysed by purine-nucleoside phosphorylase: C3Y92_14730; purine-nucleoside/S-methyl-5'-thioadenosine phosphorylase / adenosine deaminase: C3Y92_11190.
3. Guanine => Xanthine. Reaction R01676. No gene is listed for this step.
4. Xanthine => Urate. Reaction R02103 or R02107. No gene is listed for this step.

Further reactions
  Adenine <=> AMP. AMP + Diphosphate <=> Adenine + 5-Phospho-alpha-D-ribose 1-diphosphate (R00190, EC 2.4.2.7). Catalysed by adenine phosphoribosyltransferase: C3Y92_12005.
  Adenine => Hypoxanthine. Adenine + H2O <=> Hypoxanthine + Ammonia (R01244, EC 3.5.4.2). Catalysed by adenine deaminase: ade (C3Y92_10545).
  Hypoxanthine => IMP. IMP + Diphosphate <=> Hypoxanthine + 5-Phospho-alpha-D-ribose 1-diphosphate (R01132, EC 2.4.2.8). Catalysed by hypoxanthine phosphoribosyltransferase: hpt (C3Y92_10135).
  dGMP => Deoxyguanosine. dGMP + H2O <=> Deoxyguanosine + Orthophosphate (R01968, EC 3.1.3.5). Catalysed by 5'/3'-nucleotidase: surE; 5'-nucleotidase / UDP-sugar diphosphatase: C3Y92_01290.
  Deoxyguanosine <=> Guanine. Deoxyguanosine + Orthophosphate <=> Guanine + 2-Deoxy-D-ribose 1-phosphate (R01969, EC 2.4.2.1). Catalysed by purine-nucleoside phosphorylase: C3Y92_14730.
  Guanine => GMP. GMP + Diphosphate <=> Guanine + 5-Phospho-alpha-D-ribose 1-diphosphate (R01229, EC 2.4.2.8). Catalysed by hypoxanthine phosphoribosyltransferase: hpt.
  dGMP <=> dGDP. ATP + dGMP <=> ADP + dGDP (R02090, EC 2.7.4.8). Catalysed by guanylate kinase: C3Y92_05485.
  Uracil => UMP. UMP + Diphosphate <=> Uracil + 5-Phospho-alpha-D-ribose 1-diphosphate (R00966, EC 2.4.2.9). Catalysed by uracil phosphoribosyltransferase: C3Y92_16280; pyrimidine operon attenuation protein / uracil phosphoribosyltransferase: C3Y92_03455.
  UMP => Uridine. UMP + H2O <=> Uridine + Orthophosphate (R00963, EC 3.1.3.5). Catalysed by 5'/3'-nucleotidase: surE; 5'-nucleotidase / UDP-sugar diphosphatase: C3Y92_01290.
  CMP => Cytidine. CMP + H2O <=> Cytidine + Orthophosphate (R00511, EC 3.1.3.5). Catalysed by 5'/3'-nucleotidase: surE; 5'-nucleotidase / UDP-sugar diphosphatase: C3Y92_01290.
  CMP <=> CDP. ATP + CMP <=> ADP + CDP (R00512, EC 2.7.4.25). Catalysed by CMP/dCMP kinase: cmk (C3Y92_03025).
  dCMP => dUMP. dCMP + H2O <=> dUMP + Ammonia (R01663, EC 3.5.4.12). Catalysed by dCMP deaminase: C3Y92_17595.
  dUMP => dUDP. ATP + dUMP <=> ADP + dUDP (R02098, EC 2.7.4.9). Catalysed by dTMP kinase: C3Y92_02775, C3Y92_16095.
  dUMP => Deoxyuridine. dUMP + H2O <=> Deoxyuridine + Orthophosphate (R02102, EC 3.1.3.5). Catalysed by 5'/3'-nucleotidase: surE; 5'-nucleotidase / UDP-sugar diphosphatase: C3Y92_01290.
  dCMP => Deoxycytidine. dCMP + H2O <=> Deoxycytidine + Orthophosphate (R01664, EC 3.1.3.5). Catalysed by 5'/3'-nucleotidase: surE; 5'-nucleotidase / UDP-sugar diphosphatase: C3Y92_01290.
  dCMP <=> dCDP. ATP + dCMP <=> ADP + dCDP (R01665, EC 2.7.4.25). Catalysed by CMP/dCMP kinase: cmk.
  dTMP => Thymidine. dTMP + H2O <=> Thymidine + Orthophosphate (R01569, EC 3.1.3.5). Catalysed by 5'/3'-nucleotidase: surE; 5'-nucleotidase / UDP-sugar diphosphatase: C3Y92_01290.
  dTTP => dTMP. dTTP + H2O <=> dTMP + Diphosphate (R11323, EC 3.6.1.9, 3.6.1.-). Catalysed by nucleoside triphosphate diphosphatase: C3Y92_17625; nucleoside triphosphate pyrophosphatase: C3Y92_06215.
  Adenosine <=> AMP. ATP + Adenosine <=> ADP + AMP (R00185, EC 2.7.1.20). Catalysed by adenosine kinase: C3Y92_08735.
  Adenosine <=> Adenine. Adenosine + Orthophosphate <=> Adenine + alpha-D-Ribose 1-phosphate (R01561, EC 2.4.2.1). Catalysed by purine-nucleoside phosphorylase: C3Y92_14730; purine-nucleoside/S-methyl-5'-thioadenosine phosphorylase / adenosine deaminase: C3Y92_11190.
  Xanthine => Xanthosine 5'-phosphate. Xanthosine 5'-phosphate + Diphosphate <=> Xanthine + 5-Phospho-alpha-D-ribose 1-diphosphate (R02142, EC 2.4.2.8). Catalysed by hypoxanthine phosphoribosyltransferase: hpt.
  Xanthosine 5'-phosphate => Xanthosine. Xanthosine 5'-phosphate + H2O <=> Xanthosine + Orthophosphate (R02719, EC 3.1.3.5). Catalysed by 5'/3'-nucleotidase: surE; 5'-nucleotidase / UDP-sugar diphosphatase: C3Y92_01290.
  Xanthosine <=> Xanthine. Xanthosine + Orthophosphate <=> Xanthine + alpha-D-Ribose 1-phosphate (R02297, EC 2.4.2.1). Catalysed by purine-nucleoside phosphorylase: C3Y92_14730.
  ATP => AMP. ATP + H2O <=> AMP + Diphosphate (R00087, EC 3.6.1.9). Catalysed by nucleoside triphosphate diphosphatase: C3Y92_17625.
  ATP => dATP. ATP + Formate <=> dATP + CO2 + H2O (R11634, EC 1.1.98.6). Catalysed by ribonucleoside-triphosphate reductase (formate): C3Y92_01000, C3Y92_19210.
  GTP => GMP. GTP + H2O <=> GMP + Diphosphate (R00426, EC 3.6.1.9). Catalysed by nucleoside triphosphate diphosphatase: C3Y92_17625.
  GTP => dGTP. GTP + Formate <=> dGTP + CO2 + H2O (R11633, EC 1.1.98.6). Catalysed by ribonucleoside-triphosphate reductase (formate): C3Y92_01000, C3Y92_19210.
  UTP => UMP. UTP + H2O <=> UMP + Diphosphate (R00662, EC 3.6.1.9, 3.6.1.-). Catalysed by nucleoside triphosphate diphosphatase: C3Y92_17625; nucleoside triphosphate pyrophosphatase: C3Y92_06215.
  UTP => dUTP. UTP + Formate <=> dUTP + CO2 + H2O (R11635, EC 1.1.98.6). Catalysed by ribonucleoside-triphosphate reductase (formate): C3Y92_01000, C3Y92_19210.
  CTP => CMP. CTP + H2O <=> CMP + Diphosphate (R00515, EC 3.6.1.9, 3.6.1.-). Catalysed by nucleoside triphosphate diphosphatase: C3Y92_17625; nucleoside triphosphate pyrophosphatase: C3Y92_06215.
  CTP => dCTP. CTP + Formate <=> dCTP + CO2 + H2O (R11636, EC 1.1.98.6). Catalysed by ribonucleoside-triphosphate reductase (formate): C3Y92_01000, C3Y92_19210.
  XTP => Xanthosine 5'-phosphate. XTP + H2O <=> Xanthosine 5'-phosphate + Diphosphate (R02720, EC 3.6.1.66). Catalysed by XTP/dITP diphosphohydrolase: C3Y92_01530.
  dIDP <=> dITP. ATP + dIDP <=> ADP + dITP (R03530, EC 2.7.4.6). Catalysed by nucleoside-diphosphate kinase: C3Y92_07725.
  dITP => 2'-Deoxyinosine 5'-phosphate. dITP + H2O <=> 2'-Deoxyinosine 5'-phosphate + Diphosphate (R03531, EC 3.6.1.66). Catalysed by XTP/dITP diphosphohydrolase: C3Y92_01530.
  2'-Deoxyinosine 5'-phosphate => Deoxyinosine. 2'-Deoxyinosine 5'-phosphate + H2O <=> Deoxyinosine + Orthophosphate (R12958, EC 3.1.3.5). Catalysed by 5'/3'-nucleotidase: surE; 5'-nucleotidase / UDP-sugar diphosphatase: C3Y92_01290.
  Deoxyinosine <=> Hypoxanthine. Deoxyinosine + Orthophosphate <=> Hypoxanthine + 2-Deoxy-D-ribose 1-phosphate (R02748, EC 2.4.2.1). Catalysed by purine-nucleoside phosphorylase: C3Y92_14730.
  IDP <=> ITP. ATP + IDP <=> ADP + ITP (R00722, EC 2.7.4.6). Catalysed by nucleoside-diphosphate kinase: C3Y92_07725.
  dAMP <=> dADP. ATP + dAMP <=> ADP + dADP (R01547, EC 2.7.4.3). Catalysed by adenylate kinase: C3Y92_13380.
  dAMP => Deoxyadenosine. dAMP + H2O <=> Deoxyadenosine + Orthophosphate (R02088, EC 3.1.3.5). Catalysed by 5'/3'-nucleotidase: surE; 5'-nucleotidase / UDP-sugar diphosphatase: C3Y92_01290.
  Deoxyadenosine <=> Adenine. Deoxyadenosine + Orthophosphate <=> Adenine + 2-Deoxy-D-ribose 1-phosphate (R02557, EC 2.4.2.1). Catalysed by purine-nucleoside phosphorylase: C3Y92_14730.

Modules complete in this genome
  Adenine ribonucleotide biosynthesis, IMP => ADP,ATP (M00049)
  Guanine ribonucleotide biosynthesis, IMP => GDP,GTP (M00050)
  Pyrimidine ribonucleotide biosynthesis, UMP => UDP/UTP,CDP/CTP (M00052)
